Fatty acid metabolism - Hankyongella ginsenosidimutans
KEGG pathway hgn01212
Organism: Hankyongella ginsenosidimutans (Prokaryotes > Bacteria > Alphaproteobacteria > Hankyongella)
The steps and any description are KEGG's general ones. This genome's genes are matched to them by orthology.
Only part of this genome's gene assignments is listed here.
Class: Pathway map

[Reactions]
  But-2-enoyl-[acyl-carrier protein] => Butyryl-[acp]. Butyryl-[acp] + NAD+ <=> But-2-enoyl-[acyl-carrier protein] + NADH + H+ (R04429, EC 1.3.1.9). Catalysed by enoyl-[acyl-carrier protein] reductase I: fabI (E6W36_04875).
  But-2-enoyl-[acyl-carrier protein] => Butyryl-[acp]. Butyryl-[acp] + NADP+ <=> But-2-enoyl-[acyl-carrier protein] + NADPH + H+ (R04430, EC 1.3.1.10). Catalysed by enoyl-[acyl-carrier protein] reductase I: fabI.
  trans-Hex-2-enoyl-[acp] => Hexanoyl-[acp]. Hexanoyl-[acp] + NAD+ <=> trans-Hex-2-enoyl-[acp] + NADH + H+ (R04955, EC 1.3.1.9). Catalysed by enoyl-[acyl-carrier protein] reductase I: fabI.
  trans-Hex-2-enoyl-[acp] => Hexanoyl-[acp]. Hexanoyl-[acp] + NADP+ <=> trans-Hex-2-enoyl-[acp] + NADPH + H+ (R04956, EC 1.3.1.10). Catalysed by enoyl-[acyl-carrier protein] reductase I: fabI.
  trans-Oct-2-enoyl-[acp] => Octanoyl-[acp]. Octanoyl-[acp] + NAD+ <=> trans-Oct-2-enoyl-[acp] + NADH + H+ (R04958, EC 1.3.1.9). Catalysed by enoyl-[acyl-carrier protein] reductase I: fabI.
  trans-Oct-2-enoyl-[acp] => Octanoyl-[acp]. Octanoyl-[acp] + NADP+ <=> trans-Oct-2-enoyl-[acp] + NADPH + H+ (R04959, EC 1.3.1.10). Catalysed by enoyl-[acyl-carrier protein] reductase I: fabI.
  trans-Dec-2-enoyl-[acp] => Decanoyl-[acp]. Decanoyl-[acp] + NAD+ <=> trans-Dec-2-enoyl-[acp] + NADH + H+ (R04961, EC 1.3.1.9). Catalysed by enoyl-[acyl-carrier protein] reductase I: fabI.
  trans-Dec-2-enoyl-[acp] => Decanoyl-[acp]. Decanoyl-[acp] + NADP+ <=> trans-Dec-2-enoyl-[acp] + NADPH + H+ (R04962, EC 1.3.1.10). Catalysed by enoyl-[acyl-carrier protein] reductase I: fabI.
  trans-Dodec-2-enoyl-[acp] => Dodecanoyl-[acyl-carrier protein]. Dodecanoyl-[acyl-carrier protein] + NAD+ <=> trans-Dodec-2-enoyl-[acp] + NADH + H+ (R04724, EC 1.3.1.9). Catalysed by enoyl-[acyl-carrier protein] reductase I: fabI.
  trans-Dodec-2-enoyl-[acp] => Dodecanoyl-[acyl-carrier protein]. Dodecanoyl-[acyl-carrier protein] + NADP+ <=> trans-Dodec-2-enoyl-[acp] + NADPH + H+ (R04725, EC 1.3.1.10). Catalysed by enoyl-[acyl-carrier protein] reductase I: fabI.
  trans-Tetradec-2-enoyl-[acp] => Tetradecanoyl-[acp]. Tetradecanoyl-[acp] + NAD+ <=> trans-Tetradec-2-enoyl-[acp] + NADH + H+ (R04966, EC 1.3.1.9). Catalysed by enoyl-[acyl-carrier protein] reductase I: fabI.
  trans-Tetradec-2-enoyl-[acp] => Tetradecanoyl-[acp]. Tetradecanoyl-[acp] + NADP+ <=> trans-Tetradec-2-enoyl-[acp] + NADPH + H+ (R04967, EC 1.3.1.10). Catalysed by enoyl-[acyl-carrier protein] reductase I: fabI.
  trans-Hexadec-2-enoyl-[acp] => Hexadecanoyl-[acp]. Hexadecanoyl-[acp] + NAD+ <=> trans-Hexadec-2-enoyl-[acp] + NADH + H+ (R04969, EC 1.3.1.9). Catalysed by enoyl-[acyl-carrier protein] reductase I: fabI.
  trans-Hexadec-2-enoyl-[acp] => Hexadecanoyl-[acp]. Hexadecanoyl-[acp] + NADP+ <=> trans-Hexadec-2-enoyl-[acp] + NADPH + H+ (R04970, EC 1.3.1.10). Catalysed by enoyl-[acyl-carrier protein] reductase I: fabI.
  trans-Hexadec-2-enoyl-CoA <=> (S)-3-Hydroxyhexadecanoyl-CoA. (S)-3-Hydroxyhexadecanoyl-CoA <=> trans-Hexadec-2-enoyl-CoA + H2O (R04738, EC 4.2.1.17). Catalysed by 3-hydroxyacyl-CoA dehydrogenase / enoyl-CoA hydratase / 3-hydroxybutyryl-CoA epimerase: E6W36_09190.
  (S)-3-Hydroxyhexadecanoyl-CoA <=> 3-Oxopalmitoyl-CoA. (S)-3-Hydroxyhexadecanoyl-CoA + NAD+ <=> 3-Oxopalmitoyl-CoA + NADH + H+ (R04737, EC 1.1.1.35). Catalysed by 3-hydroxyacyl-CoA dehydrogenase / enoyl-CoA hydratase / 3-hydroxybutyryl-CoA epimerase: E6W36_09190.
  trans-Tetradec-2-enoyl-CoA <=> (S)-3-Hydroxytetradecanoyl-CoA. (S)-3-Hydroxytetradecanoyl-CoA <=> trans-Tetradec-2-enoyl-CoA + H2O (R04740, EC 4.2.1.17). Catalysed by 3-hydroxyacyl-CoA dehydrogenase / enoyl-CoA hydratase / 3-hydroxybutyryl-CoA epimerase: E6W36_09190.
  (S)-3-Hydroxytetradecanoyl-CoA <=> 3-Oxotetradecanoyl-CoA. (S)-3-Hydroxytetradecanoyl-CoA + NAD+ <=> 3-Oxotetradecanoyl-CoA + NADH (R04739, EC 1.1.1.35). Catalysed by 3-hydroxyacyl-CoA dehydrogenase / enoyl-CoA hydratase / 3-hydroxybutyryl-CoA epimerase: E6W36_09190.
  2-trans-Dodecenoyl-CoA <=> (S)-3-Hydroxydodecanoyl-CoA. (S)-3-Hydroxydodecanoyl-CoA <=> 2-trans-Dodecenoyl-CoA + H2O (R04170, EC 4.2.1.17). Catalysed by 3-hydroxyacyl-CoA dehydrogenase / enoyl-CoA hydratase / 3-hydroxybutyryl-CoA epimerase: E6W36_09190.
  (S)-3-Hydroxydodecanoyl-CoA <=> 3-Oxododecanoyl-CoA. (S)-3-Hydroxydodecanoyl-CoA + NAD+ <=> 3-Oxododecanoyl-CoA + NADH + H+ (R04741, EC 1.1.1.35). Catalysed by 3-hydroxyacyl-CoA dehydrogenase / enoyl-CoA hydratase / 3-hydroxybutyryl-CoA epimerase: E6W36_09190.
  trans-Dec-2-enoyl-CoA <=> (S)-Hydroxydecanoyl-CoA. (S)-Hydroxydecanoyl-CoA <=> trans-Dec-2-enoyl-CoA + H2O (R04744, EC 4.2.1.17). Catalysed by 3-hydroxyacyl-CoA dehydrogenase / enoyl-CoA hydratase / 3-hydroxybutyryl-CoA epimerase: E6W36_09190.
  trans-Oct-2-enoyl-CoA <=> (S)-3-Hydroxyoctanoyl-CoA. (S)-3-Hydroxyoctanoyl-CoA <=> trans-Oct-2-enoyl-CoA + H2O (R04746, EC 4.2.1.17). Catalysed by 3-hydroxyacyl-CoA dehydrogenase / enoyl-CoA hydratase / 3-hydroxybutyryl-CoA epimerase: E6W36_09190.
  (S)-3-Hydroxyoctanoyl-CoA <=> 3-Oxooctanoyl-CoA. (S)-3-Hydroxyoctanoyl-CoA + NAD+ <=> 3-Oxooctanoyl-CoA + NADH + H+ (R04745, EC 1.1.1.35). Catalysed by 3-hydroxyacyl-CoA dehydrogenase / enoyl-CoA hydratase / 3-hydroxybutyryl-CoA epimerase: E6W36_09190.
  trans-Hex-2-enoyl-CoA <=> (S)-Hydroxyhexanoyl-CoA. (S)-Hydroxyhexanoyl-CoA <=> trans-Hex-2-enoyl-CoA + H2O (R04749, EC 4.2.1.17). Catalysed by 3-hydroxyacyl-CoA dehydrogenase / enoyl-CoA hydratase / 3-hydroxybutyryl-CoA epimerase: E6W36_09190.
  (S)-Hydroxyhexanoyl-CoA <=> 3-Oxohexanoyl-CoA. (S)-Hydroxyhexanoyl-CoA + NAD+ <=> 3-Oxohexanoyl-CoA + NADH + H+ (R04748, EC 1.1.1.35). Catalysed by 3-hydroxyacyl-CoA dehydrogenase / enoyl-CoA hydratase / 3-hydroxybutyryl-CoA epimerase: E6W36_09190.
  Crotonoyl-CoA <=> (S)-3-Hydroxybutanoyl-CoA. (S)-3-Hydroxybutanoyl-CoA <=> Crotonoyl-CoA + H2O (R03026, EC 4.2.1.17). Catalysed by 3-hydroxyacyl-CoA dehydrogenase / enoyl-CoA hydratase / 3-hydroxybutyryl-CoA epimerase: E6W36_09190.
  (S)-3-Hydroxybutanoyl-CoA <=> Acetoacetyl-CoA. (S)-3-Hydroxybutanoyl-CoA + NAD+ <=> Acetoacetyl-CoA + NADH + H+ (R01975, EC 1.1.1.35). Catalysed by 3-hydroxyacyl-CoA dehydrogenase / enoyl-CoA hydratase / 3-hydroxybutyryl-CoA epimerase: E6W36_09190.
  (2E)-Octadecenoyl-[acp] => Octadecanoyl-[acyl-carrier protein]. (2E)-Octadecenoyl-[acp] + NADH + H+ <=> Octadecanoyl-[acyl-carrier protein] + NAD+ (R07765, EC 1.3.1.9). Catalysed by enoyl-[acyl-carrier protein] reductase I: fabI.
